One subsystem of Escherichia coli (SysBioChalmers/MESBcourse), a genome-scale metabolic model of Escherichia coli: 15 reactions and 10 genes.

1. murein polymerizing transglycosylase
   2 Undecaprenyl-diphospho-N-acetylmuramoyl-(N-acetylglucosamine)-L-ala-D-glu-meso-2,6-diaminopimeloyl-D-ala-D-ala [cytoplasm] => 2 H+ [cytoplasm] + two linked disacharide pentapeptide murein units (uncrosslinked, middle of chain) [periplasm] + 2 Undecaprenyl diphosphate [cytoplasm]
   Genes: (ECD_03248 and ECD_01065) or (ECD_00148 and ECD_01065) or (ECD_01065 and ECD_02411)

2. murein crosslinking transpeptidase 1A:(A2pm->D-ala) (periplasm)
   two linked disacharide pentapeptide murein units (uncrosslinked, middle of chain) => D-Alanine + two disacharide linked murein units, pentapeptide crosslinked tetrapeptide (A2pm->D-ala) (middle of chain)  (periplasm)
   Genes: ECD_00085 or ECD_00604 or ECD_00148 or ECD_03248

3. murein D,D-carboxypeptidase (murein5px4p) (periplasm), EC 3.4.16.4
   H2O + two disacharide linked murein units, pentapeptide crosslinked tetrapeptide (A2pm->D-ala) (middle of chain) => D-Alanine + two disacharide linked murein units, tetrapeptide corsslinked tetrapeptide (A2pm->D-ala) (middle of chain)  (periplasm)
   Genes: ECD_00601 or ECD_03047 or ECD_00806 or ECD_01913

4. murein L,D-carboxypeptidase (murein5px4p) (periplasm), EC 3.4.17.13
   H2O + two disacharide linked murein units, pentapeptide crosslinked tetrapeptide (A2pm->D-ala) (middle of chain) => D-Alanyl-D-alanine + two disacharide linked murein units, tripeptide crosslinked tetrapeptide (A2pm->D-ala) (middle of chain)  (periplasm)

5. murein crosslinking transpeptidase 1B:(A2pm->A2pm) (periplasm)
   two linked disacharide pentapeptide murein units (uncrosslinked, middle of chain) => D-Alanyl-D-alanine + two disacharide linked murein units, pentapeptide corsslinked tripeptide (A2pm->A2pm) (middle of chain)  (periplasm)
   Genes: ECD_00148 or ECD_03248

6. murein L,D-carboxypeptidase (murein5px3p) (periplasm), EC 3.4.17.13
   H2O + two disacharide linked murein units, pentapeptide corsslinked tripeptide (A2pm->A2pm) (middle of chain) => D-Alanyl-D-alanine + two disacharide linked murein units, tripeptide crosslinked tripeptide (A2pm->A2pm) (middle of chain)  (periplasm)

7. murein D,D-carboxypeptidase (murein5p5p) (periplasm), EC 3.4.16.4
   H2O + two linked disacharide pentapeptide murein units (uncrosslinked, middle of chain) => D-Alanine + two linked disacharide pentapeptide and tetrapeptide murein units (uncrosslinked, middle of chain)  (periplasm)
   Genes: ECD_00601 or ECD_03047 or ECD_00806 or ECD_01913

8. murein D,D-carboxypeptidase (murein5p4p) (periplasm), EC 3.4.16.4
   H2O + two linked disacharide pentapeptide and tetrapeptide murein units (uncrosslinked, middle of chain) => D-Alanine + two linked disacharide tetrapeptide murein units (uncrosslinked, middle of chain)  (periplasm)
   Genes: ECD_00601 or ECD_03047 or ECD_00806 or ECD_01913

9. murein L,D-carboxypeptidase (murein4p4p) (periplasm), EC 3.4.17.13
   H2O + two linked disacharide tetrapeptide murein units (uncrosslinked, middle of chain) => D-Alanine + two linked disacharide tetrapeptide and tripeptide murein units (uncrosslinked, middle of chain)  (periplasm)

10. murein L,D-carboxypeptidase (murein4p3p) (periplasm), EC 3.4.17.13
   H2O + two linked disacharide tetrapeptide and tripeptide murein units (uncrosslinked, middle of chain) => D-Alanine + two linked disacharide tripeptide murein units (uncrosslinked, middle of chain)  (periplasm)

11. murein L,D-carboxypeptidase (murein5p5p) (periplasm), EC 3.4.17.13
   H2O + two linked disacharide pentapeptide murein units (uncrosslinked, middle of chain) => D-Alanyl-D-alanine + two linked disacharide pentapeptide and tripeptide murein units (uncrosslinked, middle of chain)  (periplasm)

12. murein D,D-carboxypeptidase (murein5p3p) (periplasm), EC 3.4.16.4
   H2O + two linked disacharide pentapeptide and tripeptide murein units (uncrosslinked, middle of chain) => D-Alanine + two linked disacharide tetrapeptide and tripeptide murein units (uncrosslinked, middle of chain)  (periplasm)
   Genes: ECD_00601 or ECD_03047 or ECD_00806 or ECD_01913

13. murein polymerizing transglycosylase 2 (three linked units)
   two linked disacharide pentapeptide murein units (uncrosslinked, middle of chain) [periplasm] + Undecaprenyl-diphospho-N-acetylmuramoyl-(N-acetylglucosamine)-L-ala-D-glu-meso-2,6-diaminopimeloyl-D-ala-D-ala [cytoplasm] => H+ [cytoplasm] + three linked disacharide pentapeptide murein units (uncrosslinked, middle of chain) [periplasm] + Undecaprenyl diphosphate [cytoplasm]
   Genes: (ECD_03248 and ECD_01065) or (ECD_00148 and ECD_01065) or (ECD_01065 and ECD_02411)

14. murein crosslinking transpeptidase 1A:(A2pm->D-ala) (periplasm)
   three linked disacharide pentapeptide murein units (uncrosslinked, middle of chain) => 2 D-Alanine + three disacharide linked murein units (pentapeptide crosslinked tetrapeptide (A2pm->D-ala) tetrapeptide corsslinked tetrapeptide (A2pm->D-ala)) (middle of chain)  (periplasm)
   Genes: ECD_00085 or ECD_00604 or ECD_03248 or ECD_00148

15. murein D,D-carboxypeptidase (murein5px4px4p) (periplasm), EC 3.4.16.4
   H2O + three disacharide linked murein units (pentapeptide crosslinked tetrapeptide (A2pm->D-ala) tetrapeptide corsslinked tetrapeptide (A2pm->D-ala)) (middle of chain) => D-Alanine + three disacharide linked murein units (tetrapeptide crosslinked tetrapeptide (A2pm->D-ala) & tetrapeptide corsslinked tetrapeptide (A2pm->D-ala)) (middle of chain)  (periplasm)
   Genes: ECD_00601 or ECD_03047 or ECD_00806 or ECD_01913

Subsystem: Murein Biosynthesis